# D-Amino acid metabolism - Blattabacterium sp. (Mastotermes darwiniensis)
KEGG pathway bmm00470
Organism: Blattabacterium sp. (Mastotermes darwiniensis) (Prokaryotes > Bacteria > Bacteroidota > Blattabacterium)
Derived from the reference map by orthology, which does not show that the pathway is active here.
Class: Metabolism > Metabolism of other amino acids

Reactions
D-Alanine => D-Alanyl-D-alanine. ATP + 2 D-Alanine <=> ADP + Orthophosphate + D-Alanyl-D-alanine (R01150, EC 6.3.2.4). Catalysed by D-alanine-D-alanine ligase: ddl (MADAR_486).
D-Glutamate => UDP-N-acetylmuramoyl-L-alanyl-D-glutamate. ATP + UDP-N-acetylmuramoyl-L-alanine + D-Glutamate <=> ADP + Orthophosphate + UDP-N-acetylmuramoyl-L-alanyl-D-glutamate (R02783, EC 6.3.2.9). Catalysed by UDP-N-acetylmuramoylalanine--D-glutamate ligase: murD (MADAR_119).
L-Glutamate <=> D-Glutamate (R00260, EC 5.1.1.3). Catalysed by glutamate racemase: murI (MADAR_141).
LL-2,6-Diaminoheptanedioate <=> meso-2,6-Diaminoheptanedioate (R02735, EC 5.1.1.7). Catalysed by diaminopimelate epimerase: dapF (MADAR_128).
